Genome-scale metabolic model of Rhodotorula toruloides (SysBioChalmers/MESBcourse): Selenocompound metabolism
Organism: Rhodotorula toruloides NP11
11 reactions and 11 genes.

1. methionyl-tRNA synthetase, EC 6.1.1.10
   ATP + L-methionine + tRNA(Met) -> AMP + diphosphate + Met-tRNA(Met)  (mitochondrion)
   Genes: RHTO_03139
   Note: Included by getModelFromHomology

2. sulfate adenylyltransferase, EC 2.7.7.4
   ATP + H+ + sulphate -> 5'-adenylyl sulfate + diphosphate  (cytoplasm)
   Genes: RHTO_04408
   Note: Included by getModelFromHomology

3. thioredoxin reductase (NADPH), EC 1.8.1.9
   H+ + NADPH + TRX1 disulphide -> NADP(+) + TRX1  (cytoplasm)
   Genes: (RHTO_06693 and RHTO_03771) or RHTO_06693
   Note: Included by getModelFromHomology

4. thioredoxin reductase (NADPH), EC 1.8.1.7, 1.8.1.9
   H+ + NADPH + TRX1 disulphide -> NADP(+) + TRX1  (mitochondrion)
   Genes: (RHTO_05321 and RHTO_06693) or (RHTO_05321 and RHTO_03104)
   Note: Included by getModelFromHomology

5. 5-methyltetrahydropteroyltriglutamate-homocysteine S-methyltransferase, EC 2.1.1.14
   5-methyltetrahydropteroyltri-L-glutamic acid + L-homocysteine -> L-methionine + tetrahydropteroyltri-L-glutamic acid  (cytoplasm)
   Genes: RHTO_07691
   Note: Included by getModelFromHomology

6. methionyl-tRNA synthetase, EC 6.1.1.10
   ATP + L-methionine + tRNA(Met) -> AMP + diphosphate + Met-tRNA(Met)  (cytoplasm)
   Genes: RHTO_06168
   Note: Included by getModelFromHomology

7. cystathionine b-lyase, EC 4.4.1.8
   H2O + L-cystathionine -> ammonium + L-homocysteine + pyruvate  (cytoplasm)
   Genes: RHTO_02122
   Note: Included by getModelFromHomology

8. methionine synthase, EC 2.1.1.14
   5-methyltetrahydrofolate + L-homocysteine -> H+ + L-methionine + THF  (cytoplasm)
   Genes: RHTO_07691
   Note: Included by getModelFromHomology

9. cystathionine g-lyase, EC 4.4.1.1
   H2O + L-cystathionine -> 2-oxobutanoate + ammonium + L-cysteine  (cytoplasm)
   Genes: RHTO_01498 or RHTO_02122
   Note: Included by getModelFromHomology

10. cystathionine gamma-synthase, EC 2.5.1.48
   L-cysteine + O-acetyl-L-homoserine -> acetate + H+ + L-cystathionine  (cytoplasm)
   Genes: RHTO_00815
   Note: Included by getModelFromHomology

11. O-succinylhomoserine lyase (L-cysteine), EC 4.4.1.1
   L-cysteine + O-succinyl-L-homoserine <-> H+ + L-cystathionine + succinate  (cytoplasm)
   Genes: RHTO_00815 or RHTO_01498 or RHTO_02122
   Note: Included by getModelFromHomology